Model Exported from COBRA Toolbox (emilpaulitz/PCM): Pentose phosphate pathway
Organism: Arabidopsis thaliana
10 reactions and 14 genes.

1. 6-Phosphogluconolactonase (6PGL_h), EC 3.1.1.31
   H2O, water + Glucono-delta-lactone-6-phosphate → H+, proton + 6-Phospho-D-gluconate  (chloroplast)
   Genes: KIW84_042710 or KIW84_045543 or KIW84_050726 or KIW84_052301 or KIW84_061095

2. ATP:D-fructose-6-phosphate 1-phosphotransferase (R00756), EC 2.7.1.11
   Adenosine 5-triphosphate + H+, proton + D-Fructose 6-phosphate → Adenosine 5-diphosphate + Fructose 1,6-bisphosphate  (chloroplast)
   Genes: KIW84_023017 or KIW84_043441 or KIW84_064640 or lcl_JAMSHJ010000004.1_prot_KAI5419269.1_4945 or lcl_JAMSHJ010000006.1_prot_KAI5399357.1_6711

3. D-Ribose 1,5-phosphomutase (R01057), EC 5.4.2.2
   alpha-D-Ribose 1-phosphate ⇌ 2 H+, proton + D-Ribose 5-phosphate  (chloroplast)
   Genes: PGM

4. 6PG dehydrogenase (6PGDHNAD_h), EC 1.1.1.44
   NAD+ + 6-Phospho-D-gluconate ⇌ NADH + CO2, carbon dioxide + Ribulose 5-phosphate  (chloroplast)
   Genes: lcl_JAMSHJ010000007.1_prot_KAI5383504.1_1100

5. 6PG dehydrogenase (6PGDHNADP_h), EC 1.1.1.44
   NADP+ + 6-Phospho-D-gluconate ⇌ NADPH + CO2, carbon dioxide + Ribulose 5-phosphate  (chloroplast)
   Genes: lcl_JAMSHJ010000007.1_prot_KAI5383504.1_1100

6. D-glyceraldehyde 3-phosphate:NADP+ oxidoreductase (R01058), EC 1.2.1.9, 1.2.1.90
   H2O, water + NADP+ + Glyceraldehyde 3-phosphate → NADPH + 2 H+, proton + 3-Phosphoglycerate  (chloroplast)
   Note: Imported from aragem model, gpr from Uniprot

7. beta-D-glucose:NAD+ 1-oxoreductase (R01520), EC 1.1.1.47
   NAD+ + beta-D-Glucose → NADH + H+, proton + D-Glucono-1,5-lactone  (chloroplast)
   Genes: GRMZM2G177077_T01.CDS
   Note: Evidence and GPR from Uniprot or BRENDA

8. D-glucono-1,5-lactone lactonohydrolase (R01519), EC 3.1.1.17
   H2O, water + D-Glucono-1,5-lactone → D-Gluconic acid  (chloroplast)
   Note: Evidence and GPR from Uniprot or BRENDA

9. ATP:D-gluconate 6-phosphotransferase (R01737), EC 2.7.1.12
   Adenosine 5-triphosphate + D-Gluconic acid → Adenosine 5-diphosphate + 2 H+, proton + 6-Phospho-D-gluconate  (chloroplast)
   Genes: Potri.019G048200
   Note: Evidence and GPR from Uniprot or BRENDA

10. beta-D-glucose:NADP+ 1-oxoreductase (R01521), EC 1.1.1.47
   NADP+ + beta-D-Glucose → NADPH + H+, proton + D-Glucono-1,5-lactone  (chloroplast)
   Genes: GRMZM2G177077_T01.CDS
   Note: Evidence and GPR from Uniprot or BRENDA

Genes: KIW84_023017, KIW84_043441, KIW84_064640, lcl_JAMSHJ010000004.1_prot_KAI5419269.1_4945, lcl_JAMSHJ010000006.1_prot_KAI5399357.1_6711, lcl_JAMSHJ010000007.1_prot_KAI5383504.1_1100, KIW84_042710, KIW84_045543, KIW84_050726, KIW84_052301, KIW84_061095, PGM, GRMZM2G177077_T01.CDS, Potri.019G048200